Path2Models BMID000000140275: Valine, leucine and isoleucine degradation
Organism: Thiobacillus denitrificans (strain ATCC 25259)
12 reactions and 10 genes.
The model assigns no subsystems; reactions are grouped by the KEGG pathway of their KEGG reaction, so a group may be only a fragment of its pathway. Arrows are two-way because the pipeline did not curate directions.

1. L-Isoleucine:oxygen oxidoreductase (deaminating) (MNXR5949_i), EC 1.4.3.2
   H2O + L-isoleucine zwitterion + dioxygen <-> NH4(+) + hydrogen peroxide + (S)-3-methyl-2-oxovalerate  (intracellular)
   Genes: Tbd_2134

2. L-Isoleucine:2-oxoglutarate aminotransferase (MNXR31743_i), EC 2.6.1.42, 2.6.1.67
   2-oxoglutarate + L-isoleucine zwitterion <-> (S)-3-methyl-2-oxovalerate + L-glutamate  (intracellular)
   Genes: Tbd_2134 or MetaCyc_GHWG_2182_MONOMER

3. R07603 (MNXR60447_i), EC 1.2.4.4
   2 H(+) + (S)-3-methyl-2-oxovalerate + Thiamine diphosphate <-> CO(2) + 2-Methyl-1-hydroxybutyl-TPP  (intracellular)
   Genes: Tbd_0652

4. R07604 (MNXR60448_i), EC 1.2.4.4
   H(+) + [Dihydrolipoyllysine-residue (2-methylpropanoyl)transferase] S-(2-methylbutanoyl)dihydrolipoyllysine + Thiamine diphosphate <-> 2-Methyl-1-hydroxybutyl-TPP + Enzyme N6-(lipoyl)lysine  (intracellular)
   Genes: Tbd_0652

5. enzyme N6-(dihydrolipoyl)lysine:NAD+ oxidoreductase (MNXR60456_i), EC 1.8.1.4
   H(+) + NADH(2-) + Enzyme N6-(lipoyl)lysine <-> dihydrolipoylprotein + NAD(+)  (intracellular)
   Genes: Tbd_0652 or Tbd_1188 or Tbd_1189 or Tbd_0654 or Tbd_0655

6. (S)-2-methylbutanoyl-CoA:enzyme N6-(dihydrolipoyl)lysine S-(2-methylbutanoyl)transferase (MNXR59455_i), EC 2.3.1.168
   dihydrolipoylprotein + 2-methylbutanoyl-CoA <-> CoA + [Dihydrolipoyllysine-residue (2-methylpropanoyl)transferase] S-(2-methylbutanoyl)dihydrolipoyllysine  (intracellular)
   Genes: Tbd_0652

7. L-leucine:NAD+ oxidoreductase (deaminating) (MNXR5732_i), EC 1.4.1.9
   H(+) + NADH(2-) + NH4(+) + 4-methyl-2-oxopentanoate <-> L-leucine zwitterion + H2O + NAD(+)  (intracellular)
   Genes: Tbd_2134

8. L-Leucine:2-oxoglutarate aminotransferase (MNXR31792_i), EC 2.6.1.42, 2.6.1.6, 2.6.1.67
   4-methyl-2-oxopentanoate + L-glutamate <-> L-leucine zwitterion + 2-oxoglutarate  (intracellular)
   Genes: Tbd_2134 or MetaCyc_GHWG_2182_MONOMER

9. L-Valine:2-oxoglutarate aminotransferase (MNXR32586_i), EC 2.6.1.42, 2.6.1.6
   3-methyl-2-oxobutanoate + L-glutamate <-> L-valine zwitterion + 2-oxoglutarate  (intracellular)
   Genes: Tbd_2134 or Tbd_0842 or MetaCyc_GHWG_2182_MONOMER

10. L-3-amino-isobutanoate:2-oxoglutarate aminotransferase (MNXR30457_i), EC 2.6.1.22
   2-oxoglutarate + (S)-3-aminoisobutyric acid zwitterion <-> L-glutamate + (S)-methylmalonate semialdehyde  (intracellular)
   Genes: MetaCyc_GHWG_1894_MONOMER

11. 3-Hydroxy-2-methylpropanoate:NAD+ oxidoreductase (MNXR2960_i), EC 1.1.1.31, 1.1.1.35
   3-hydroxy-2-isobutyrate + NAD(+) <-> H(+) + NADH(2-) + (S)-methylmalonate semialdehyde  (intracellular)
   Genes: MetaCyc_GHWG_81_MONOMER

12. L-Valine:NAD+ oxidoreductase(deaminating) (MNXR14818_i), EC 1.4.1.23, 1.4.1.9
   H(+) + NADH(2-) + NH4(+) + 3-methyl-2-oxobutanoate <-> L-valine zwitterion + H2O + NAD(+)  (intracellular)
   Genes: Tbd_0842 or Tbd_2134